One subsystem of Shigella boydii Sb227_GCF_000012025.1.seed (wupeng1998/PEAR), a genome-scale metabolic model of Shigella boydii Sb227: 8 reactions and 14 genes.
The model file names no subsystems; reactions are grouped by the subsystem or pathway that their identifiers have in BiGG, VMH, KEGG or MetaCyc, so a group may be only a fragment of its pathway.

reaction | equation | compartment | EC | gene rule | PMID
(S)-methylmalonyl-CoA carboxy-lyase (propanoyl-CoA-forming) | H+ + D-methylmalonyl-CoA -> CO2 + Propionyl-CoA | cytosol | 4.1.1.41, 4.1.1.94, 7.2.4.3 | WP_000122063.1 | -
propanoyl-CoA:formate C-propanoyltransferase | CoA + 2-Oxobutyrate <-> Formate + Propionyl-CoA | cytosol | 2.3.1.-, 2.3.1.54 | WP_000861723.1 or WP_000861723.1 or WP_001292820.1 or WP_000209328.1 or WP_000184840.1 | -
propanoyl-CoA:phosphate propanoyltransferase | Phosphate + Propionyl-CoA <-> CoA + Propionyl phosphate | cytosol | 2.3.1.-, 2.3.1.222, 2.3.1.8 | WP_000086728.1 | -
ATP:propanoate phosphotransferase | ATP + Propionate <-> ADP + Propionyl phosphate | cytosol | 2.7.2.1, 2.7.2.15 | WP_001297162.1 | -
glycerone-phosphate phosphate-lyase (methylglyoxal-forming) | Glycerone-phosphate -> Phosphate + 2-Oxopropanal | cytosol | 4.2.3.3 | WP_000424181.1 | -
aldose reductase (methylglyoxal) | NADPH + H+ + 2-Oxopropanal <-> NADP + Acetol | cytosol | 1.1.1.- | WP_001058826.1 | -
(2S,3R)-3-Hydroxybutane-1,2,3-tricarboxylate hydro-lyase | Methylisocitrate <-> H2O + cis-2-Methylaconitate | cytosol | 4.2.1.99 | WP_001307570.1 | -
Propane-1,3-diol:NAD+ 1-oxidoreductase | NADH + H+ + Propanal <-> NAD + Optal | cytosol | 1.1.1.1, 1.1.1.202 | WP_000357973.1 or WP_000301630.1 or WP_004988353.1 or WP_000168713.1 | -

Subsystem: Propanoate metabolism